1950450.0 (lanl/friendlyNets): Propanoate metabolism
Organism: Bacteroidales bacterium UBA2716
7 reactions and 15 genes.
The model file names no subsystems; reactions are grouped by the subsystem or pathway that their identifiers have in BiGG, VMH, KEGG or MetaCyc, so a group may be only a fragment of its pathway.

- H+ + D-methylmalonyl-CoA -> CO2 + Propionyl-CoA in the cytosol. (S)-methylmalonyl-CoA carboxy-lyase (propanoyl-CoA-forming) (EC 4.1.1.41, 4.1.1.94, 7.2.4.3), encoded by MDA3823479.1.
- 2-Oxobutyrate + CoA <-> Formate + Propionyl-CoA in the cytosol. propanoyl-CoA:formate C-propanoyltransferase (EC 2.3.1.-, 2.3.1.54), encoded by MDA3822853.1 or MDA3822154.1.
- Phosphate + Propionyl-CoA <-> Propionyl phosphate + CoA in the cytosol. propanoyl-CoA:phosphate propanoyltransferase (EC 2.3.1.-, 2.3.1.222, 2.3.1.8), encoded by MDA3822096.1 or MDA3821059.1.
- 2-Oxopropanal + NADPH + H+ <-> Acetol + NADP in the cytosol. aldose reductase (methylglyoxal) (EC 1.1.1.-), encoded by MDA3823007.1.
- Propanal + NADH + H+ <-> Optal + NAD in the cytosol. Propane-1,3-diol:NAD+ 1-oxidoreductase (EC 1.1.1.1, 1.1.1.202), encoded by MDA3821900.1 or MDA3821302.1 or MDA3823332.1 or MDA3824282.1.
- Acetate + Acetoacetyl-CoA <-> Acetyl-CoA + Acetoacetate in the cytosol. Acetoacetyl-CoA:acetate CoA-transferase (EC 2.8.3.-, 2.8.3.8), encoded by MDA3821767.1 or MDA3821766.1.
- CoA + 2-Oxobutyrate + 2 Oxidizedferredoxin -> CO2 + H+ + Propionyl-CoA + 2 Reducedferredoxin in the cytosol. 2-oxobutanoate:ferredoxin 2-oxidoreductase (CoA-propanoylating) (EC 1.2.7.1, 1.2.7.2), encoded by MDA3822328.1 or MDA3822326.1 or MDA3822325.1.

Genes: MDA3823479.1, MDA3822853.1, MDA3822154.1, MDA3822096.1, MDA3821059.1, MDA3823007.1, MDA3821900.1, MDA3821302.1, MDA3823332.1, MDA3824282.1, MDA3821767.1, MDA3821766.1, MDA3822328.1, MDA3822326.1, MDA3822325.1